De Novo Triacylglycerol Biosynthesis TG(20:0/18:1(11Z)/18:1(9Z)) (SMP0152735)

Organism: Bos taurus
Category: Metabolite Pathway / Metabolic
Propagated by homology from SMP0019073

Summary:
A triglyceride (TG, triacylglycerol, TAG, or triacylglyceride) is an ester derived from glycerol and three fatty acids. Triglycerides are the main constituents of body fat in humans and other animals, as well as vegetable fat. They are also present in the blood to enable the bidirectional transference of adipose fat and blood glucose from the liver, and are a major component of human skin oils. (Wikipedia) De novo biosynthesis of triglycerides is also known as the phosphatidic acid pathway, and it is mainly associated with the liver and adipose tissue. All membrane-localized enzymes are coloured dark green in the image. First, dihydroxyacetone phosphate (or glycerone phosphate) from glycolysis is used by the cytosolic enzyme glycerol-3-phosphate dehydrogenase [NAD(+)] to synthesize sn-glycerol 3-phosphate. Second, the mitochondrial outer membrane enzyme glycerol-3-phosphate acyltransferase esterifies an acyl-group to the sn-1 position of sn-glycerol 3-phosphate to form 1-acyl-sn-glycerol 3-phosphate (lysophosphatidic acid or LPA). The next three steps are localized to the endoplasmic reticulum membrane. The enzyme 1-acyl-sn-glycerol-3-phosphate acyltransferase converts LPA into phosphatidic acid (1,2-diacyl-sn-glycerol 3-phosphate) by esterifying an acyl-group to the sn-2 position of the glycerol backbone. Next, magnesium-dependent phosphatidate phosphatase catalyzes the conversion of phosphatidic acid into diacylglycerol. Last, the enzyme diacylglycerol O-acyltransferase synthesizes triacylglycerol from diacylglycerol and a fatty acyl-CoA.

Reactions among these elements:
1. Dihydroxyacetone phosphate + NADH => Glycerol 3-phosphate + NAD; enzyme: Glycerol-3-phosphate dehydrogenase [NAD(+)], cytoplasmic (GPD1)
2. Eicosanoyl-CoA + Glycerol 3-phosphate => Coenzyme A + LysoPA(20:0/0:0); enzyme: Glycerol-3-phosphate acyltransferase (GNPAT)
3. LysoPA(20:0/0:0) + cis-Vaccenoyl-CoA => Coenzyme A + PA(20:0/18:1(11Z)); enzyme: 1-Acyl-sn-glycerol-3-phosphate acyltransferase
4. PA(20:0/18:1(11Z)) + Water => DG(20:0/18:1(11Z)/0:0) + Phosphate; enzyme: Phosphatidate phosphatase
5. DG(20:0/18:1(11Z)/0:0) + Oleoyl-CoA => TG(20:0/18:1(11Z)/18:1(9Z)) + Coenzyme A; enzyme: Diacylglycerol O-acyltransferase

Proteins:
Glycerol-3-phosphate dehydrogenase [NAD(+)], cytoplasmic (GPD1, Q5EA88)

Metabolites:
cis-Vaccenoyl-CoA; Coenzyme A; DG(20:0/18:1(11Z)/0:0); Dihydroxyacetone phosphate; Eicosanoyl-CoA; Glycerol 3-phosphate; Hydrogen Ion; LysoPA(20:0/0:0); NAD; NADH; Oleoyl-CoA; PA(20:0/18:1(11Z)); Phosphate; TG(20:0/18:1(11Z)/18:1(9Z)); Water

References:
PMID 16305752, PMID 16276094, PMID 11860120, PMID 19393038, PMID 11827942, PMID 12077321